One subsystem of Lactobacillus gasseri ATCC 33323 (idlip/cg-pipeline), a genome-scale metabolic model of Lactobacillus gasseri ATCC 33323 = JCM 1131: 8 reactions and 3 genes.

- 2 H2O + Kestose (2 fru, 1 glc inulin-type fructo-oligosaccharide) -> 2 D-Fructose + D-glucose in the extracellular. Beta-2-1 fructan degradation, extracellular (EC 3.2.1.65), no gene assigned.
- 4 H2O + Kestopentaose (4 fru, 1 glc inulin-type fructo-oligosaccharide) -> 4 D-Fructose + D-glucose in the extracellular. Beta-2-1 fructan degradation, extracellular (EC 3.2.1.65), no gene assigned.
- 3 H2O + Kestotetraose (3 fru, 1 glc inulin-type fructo-oligosaccharide) -> 3 D-Fructose + D-glucose in the extracellular. Beta-2-1 fructan degradation, extracellular (EC 3.2.1.65), no gene assigned.
- H2O + mannotriose (beta-1,4) <-> D-Galactose + Melibiose in the cytoplasm. Alpha-galactosidase (EC 3.2.1.22), encoded by 324831.17.peg.253.
- H2O + Stachyose <-> D-Galactose + Raffinose in the cytoplasm. a-galactosidase (stachyose) (EC 3.2.1.22), encoded by 324831.17.peg.253.
- H2O + Raffinose -> D-Galactose + Sucrose in the cytoplasm. Raffinose galactohydrolase (EC 3.2.1.22), encoded by 324831.17.peg.253.
- H2O + Sucrose -> D-Fructose + D-glucose in the cytoplasm. sucrose hydrolyzing enzyme (EC 3.2.1.26), encoded by 324831.17.peg.509 or 324831.17.peg.211.
- H2O + Melibiose -> D-Galactose + D-glucose in the cytoplasm. a-galactosidase (melibiose) (EC 3.2.1.22), encoded by 324831.17.peg.253.

Genes: 324831.17.peg.253, 324831.17.peg.509, 324831.17.peg.211

Subsystem: Plant polysaccharide degradation